One subsystem of Model Exported from COBRA Toolbox (emilpaulitz/PCM), a genome-scale metabolic model of an organism or community that the file does not name: 5926 reactions and 125 genes (part 191 of 225).

5124. photosystem II, EC 1.10.3.9
   2 H2O, water [chloroplast] + 4 H+, proton [chloroplast] + 4 Photon [chloroplast] + 2 Plastoquinone-9 [chloroplast] + 0.00847227 prot_G00024 [chloroplast] + 0.00585607 prot_G00137 [chloroplast] + 0.00852701 prot_G00232 [chloroplast] + 0.0043989 prot_G00284 [chloroplast] + 0.00411388 prot_G00503 [chloroplast] + 0.00354605 prot_G00579 [chloroplast] + 0.00334461 prot_G00816 [chloroplast] + 0.00721216 prot_G01079 [chloroplast] + 0.0106338 prot_G01365 [chloroplast] + 0.0170967 prot_G01673 [chloroplast] + 0.0266649 prot_G01696 [chloroplast] + 0.0033811 prot_G01722 [chloroplast] + 0.0118793 prot_G01726 [chloroplast] + 0.0144323 prot_P56761 [chloroplast] + 0.00342562 prot_P56779 [chloroplast] + 0.00150243 prot_P56781 [chloroplast] + 0.0025454 prot_P56782 [chloroplast] + 0.00239724 prot_P56790 [chloroplast] + 0.00163125 prot_P60129 [chloroplast] + 0.00139477 prot_P61839 [chloroplast] + 0.00161446 prot_P62095 [chloroplast] + 0.00152104 prot_P62100 [chloroplast] + 0.00138054 prot_P62109 [chloroplast] + 0.00172321 prot_P62113 [chloroplast] -> O2, oxygen [chloroplast] + 4 H+, proton [thylakoidLumen] + 2 Plastoquinol-9 [chloroplast]
   Genes: ATTanz_1_CG10040 and ATTanz_1_CG10590 and ATTanz_1_CG11250 and ATTanz_1_CG11460 and ATTanz_1_1G15490 and ATTanz_1_1G42390 and ATTanz_1_1G59910 and ATTanz_1_1G70640 and ATTanz_1_2G14190 and ATTanz_1_2G29960 and ATTanz_1_3G30260 and ATTanz_1_4G28350 and ATTanz_1_5G66040 and AtCg00070 and AtCg00080 and AtCg00220 and AtCg00270 and AtCg00300 and AtCg00550 and AtCg00560 and AtCg00570 and AtCg00580 and AtCg00690 and AtCg00700
   KEGG R09503; MetaNetX MNXR112923

5125. photosystem II, EC 1.10.3.9
   2 H2O, water [chloroplast] + 4 H+, proton [chloroplast] + 4 Photon [chloroplast] + 2 Plastoquinone-9 [chloroplast] + 0.00847227 prot_G00024 [chloroplast] + 0.00585607 prot_G00137 [chloroplast] + 0.00852701 prot_G00232 [chloroplast] + 0.0043989 prot_G00284 [chloroplast] + 0.00411388 prot_G00503 [chloroplast] + 0.00354605 prot_G00579 [chloroplast] + 0.0105973 prot_G00800 [chloroplast] + 0.00334461 prot_G00816 [chloroplast] + 0.00747528 prot_G01199 [chloroplast] + 0.0118793 prot_G01575 [chloroplast] + 0.0266649 prot_G01619 [chloroplast] + 0.0033811 prot_G01636 [chloroplast] + 0.0170967 prot_G01717 [chloroplast] + 0.0144323 prot_P56761 [chloroplast] + 0.00342562 prot_P56779 [chloroplast] + 0.00150243 prot_P56781 [chloroplast] + 0.0025454 prot_P56782 [chloroplast] + 0.00239724 prot_P56790 [chloroplast] + 0.00163125 prot_P60129 [chloroplast] + 0.00139477 prot_P61839 [chloroplast] + 0.00161446 prot_P62095 [chloroplast] + 0.00152104 prot_P62100 [chloroplast] + 0.00138054 prot_P62109 [chloroplast] + 0.00172321 prot_P62113 [chloroplast] -> O2, oxygen [chloroplast] + 4 H+, proton [thylakoidLumen] + 2 Plastoquinol-9 [chloroplast]
   Genes: ATTanz_1_CG10110 and ATTanz_1_CG10500 and ATTanz_1_CG11040 and ATTanz_1_CG11150 and ATTanz_1_1G15490 and ATTanz_1_1G42390 and ATTanz_1_1G59910 and ATTanz_1_1G70640 and ATTanz_1_2G14190 and ATTanz_1_2G29960 and ATTanz_1_3G30260 and ATTanz_1_3G46540 and ATTanz_1_4G14150 and AtCg00070 and AtCg00080 and AtCg00220 and AtCg00270 and AtCg00300 and AtCg00550 and AtCg00560 and AtCg00570 and AtCg00580 and AtCg00690 and AtCg00700
   KEGG R09503; MetaNetX MNXR112923

5126. photosystem II, EC 1.10.3.9
   2 H2O, water [chloroplast] + 4 H+, proton [chloroplast] + 4 Photon [chloroplast] + 2 Plastoquinone-9 [chloroplast] + 0.00847227 prot_G00024 [chloroplast] + 0.00585607 prot_G00137 [chloroplast] + 0.00852701 prot_G00232 [chloroplast] + 0.0043989 prot_G00284 [chloroplast] + 0.00411388 prot_G00503 [chloroplast] + 0.00354605 prot_G00579 [chloroplast] + 0.0105973 prot_G00800 [chloroplast] + 0.00334461 prot_G00816 [chloroplast] + 0.00747528 prot_G01199 [chloroplast] + 0.0118793 prot_G01575 [chloroplast] + 0.0170967 prot_G01601 [chloroplast] + 0.0266649 prot_G01619 [chloroplast] + 0.0033811 prot_G01740 [chloroplast] + 0.0144323 prot_P56761 [chloroplast] + 0.00342562 prot_P56779 [chloroplast] + 0.00150243 prot_P56781 [chloroplast] + 0.0025454 prot_P56782 [chloroplast] + 0.00239724 prot_P56790 [chloroplast] + 0.00163125 prot_P60129 [chloroplast] + 0.00139477 prot_P61839 [chloroplast] + 0.00161446 prot_P62095 [chloroplast] + 0.00152104 prot_P62100 [chloroplast] + 0.00138054 prot_P62109 [chloroplast] + 0.00172321 prot_P62113 [chloroplast] -> O2, oxygen [chloroplast] + 4 H+, proton [thylakoidLumen] + 2 Plastoquinol-9 [chloroplast]
   Genes: ATTanz_1_CG10110 and ATTanz_1_CG10500 and ATTanz_1_CG11030 and ATTanz_1_CG11160 and ATTanz_1_1G15490 and ATTanz_1_1G42390 and ATTanz_1_1G59910 and ATTanz_1_1G70640 and ATTanz_1_2G14190 and ATTanz_1_2G29960 and ATTanz_1_3G30260 and ATTanz_1_3G46540 and ATTanz_1_4G14150 and AtCg00070 and AtCg00080 and AtCg00220 and AtCg00270 and AtCg00300 and AtCg00550 and AtCg00560 and AtCg00570 and AtCg00580 and AtCg00690 and AtCg00700
   KEGG R09503; MetaNetX MNXR112923

5127. photosystem II, EC 1.10.3.9
   2 H2O, water [chloroplast] + 4 H+, proton [chloroplast] + 4 Photon [chloroplast] + 2 Plastoquinone-9 [chloroplast] + 0.00847227 prot_G00024 [chloroplast] + 0.00585607 prot_G00137 [chloroplast] + 0.00852701 prot_G00232 [chloroplast] + 0.0043989 prot_G00284 [chloroplast] + 0.00411388 prot_G00503 [chloroplast] + 0.00354605 prot_G00579 [chloroplast] + 0.0105973 prot_G00800 [chloroplast] + 0.00334461 prot_G00816 [chloroplast] + 0.00747528 prot_G01199 [chloroplast] + 0.0033811 prot_G01568 [chloroplast] + 0.0118793 prot_G01575 [chloroplast] + 0.0266649 prot_G01619 [chloroplast] + 0.0170967 prot_G01673 [chloroplast] + 0.0144323 prot_P56761 [chloroplast] + 0.00342562 prot_P56779 [chloroplast] + 0.00150243 prot_P56781 [chloroplast] + 0.0025454 prot_P56782 [chloroplast] + 0.00239724 prot_P56790 [chloroplast] + 0.00163125 prot_P60129 [chloroplast] + 0.00139477 prot_P61839 [chloroplast] + 0.00161446 prot_P62095 [chloroplast] + 0.00152104 prot_P62100 [chloroplast] + 0.00138054 prot_P62109 [chloroplast] + 0.00172321 prot_P62113 [chloroplast] -> O2, oxygen [chloroplast] + 4 H+, proton [thylakoidLumen] + 2 Plastoquinol-9 [chloroplast]
   Genes: ATTanz_1_CG10110 and ATTanz_1_CG10500 and ATTanz_1_CG10940 and ATTanz_1_CG11250 and ATTanz_1_1G15490 and ATTanz_1_1G42390 and ATTanz_1_1G59910 and ATTanz_1_1G70640 and ATTanz_1_2G14190 and ATTanz_1_2G29960 and ATTanz_1_3G30260 and ATTanz_1_3G46540 and ATTanz_1_4G14150 and AtCg00070 and AtCg00080 and AtCg00220 and AtCg00270 and AtCg00300 and AtCg00550 and AtCg00560 and AtCg00570 and AtCg00580 and AtCg00690 and AtCg00700
   KEGG R09503; MetaNetX MNXR112923

5128. photosystem II, EC 1.10.3.9
   2 H2O, water [chloroplast] + 4 H+, proton [chloroplast] + 4 Photon [chloroplast] + 2 Plastoquinone-9 [chloroplast] + 0.00847227 prot_G00024 [chloroplast] + 0.00585607 prot_G00137 [chloroplast] + 0.00852701 prot_G00232 [chloroplast] + 0.0043989 prot_G00284 [chloroplast] + 0.00411388 prot_G00503 [chloroplast] + 0.00354605 prot_G00579 [chloroplast] + 0.0105973 prot_G00800 [chloroplast] + 0.00334461 prot_G00816 [chloroplast] + 0.00747528 prot_G01199 [chloroplast] + 0.0118793 prot_G01575 [chloroplast] + 0.0266649 prot_G01619 [chloroplast] + 0.0170967 prot_G01639 [chloroplast] + 0.0033811 prot_G01664 [chloroplast] + 0.0144323 prot_P56761 [chloroplast] + 0.00342562 prot_P56779 [chloroplast] + 0.00150243 prot_P56781 [chloroplast] + 0.0025454 prot_P56782 [chloroplast] + 0.00239724 prot_P56790 [chloroplast] + 0.00163125 prot_P60129 [chloroplast] + 0.00139477 prot_P61839 [chloroplast] + 0.00161446 prot_P62095 [chloroplast] + 0.00152104 prot_P62100 [chloroplast] + 0.00138054 prot_P62109 [chloroplast] + 0.00172321 prot_P62113 [chloroplast] -> O2, oxygen [chloroplast] + 4 H+, proton [thylakoidLumen] + 2 Plastoquinol-9 [chloroplast]
   Genes: ATTanz_1_CG10110 and ATTanz_1_CG10500 and ATTanz_1_CG10930 and ATTanz_1_CG11260 and ATTanz_1_1G15490 and ATTanz_1_1G42390 and ATTanz_1_1G59910 and ATTanz_1_1G70640 and ATTanz_1_2G14190 and ATTanz_1_2G29960 and ATTanz_1_3G30260 and ATTanz_1_3G46540 and ATTanz_1_4G14150 and AtCg00070 and AtCg00080 and AtCg00220 and AtCg00270 and AtCg00300 and AtCg00550 and AtCg00560 and AtCg00570 and AtCg00580 and AtCg00690 and AtCg00700
   KEGG R09503; MetaNetX MNXR112923

5129. photosystem II, EC 1.10.3.9
   2 H2O, water [chloroplast] + 4 H+, proton [chloroplast] + 4 Photon [chloroplast] + 2 Plastoquinone-9 [chloroplast] + 0.00847227 prot_G00024 [chloroplast] + 0.00585607 prot_G00137 [chloroplast] + 0.00852701 prot_G00232 [chloroplast] + 0.0043989 prot_G00284 [chloroplast] + 0.00411388 prot_G00503 [chloroplast] + 0.00354605 prot_G00579 [chloroplast] + 0.0105973 prot_G00800 [chloroplast] + 0.00334461 prot_G00816 [chloroplast] + 0.00747528 prot_G01199 [chloroplast] + 0.0118793 prot_G01575 [chloroplast] + 0.0162694 prot_G01576 [chloroplast] + 0.0266649 prot_G01619 [chloroplast] + 0.0033811 prot_G01722 [chloroplast] + 0.0144323 prot_P56761 [chloroplast] + 0.00342562 prot_P56779 [chloroplast] + 0.00150243 prot_P56781 [chloroplast] + 0.0025454 prot_P56782 [chloroplast] + 0.00239724 prot_P56790 [chloroplast] + 0.00163125 prot_P60129 [chloroplast] + 0.00139477 prot_P61839 [chloroplast] + 0.00161446 prot_P62095 [chloroplast] + 0.00152104 prot_P62100 [chloroplast] + 0.00138054 prot_P62109 [chloroplast] + 0.00172321 prot_P62113 [chloroplast] -> O2, oxygen [chloroplast] + 4 H+, proton [thylakoidLumen] + 2 Plastoquinol-9 [chloroplast]
   Genes: ATTanz_1_CG10110 and ATTanz_1_CG10500 and ATTanz_1_CG10730 and ATTanz_1_CG11460 and ATTanz_1_1G15490 and ATTanz_1_1G42390 and ATTanz_1_1G59910 and ATTanz_1_1G70640 and ATTanz_1_2G14190 and ATTanz_1_2G29960 and ATTanz_1_3G30260 and ATTanz_1_3G46540 and ATTanz_1_4G14150 and AtCg00070 and AtCg00080 and AtCg00220 and AtCg00270 and AtCg00300 and AtCg00550 and AtCg00560 and AtCg00570 and AtCg00580 and AtCg00690 and AtCg00700
   KEGG R09503; MetaNetX MNXR112923

5130. photosystem II, EC 1.10.3.9
   2 H2O, water [chloroplast] + 4 H+, proton [chloroplast] + 4 Photon [chloroplast] + 2 Plastoquinone-9 [chloroplast] + 0.00847227 prot_G00024 [chloroplast] + 0.00585607 prot_G00137 [chloroplast] + 0.00852701 prot_G00232 [chloroplast] + 0.0043989 prot_G00284 [chloroplast] + 0.00411388 prot_G00503 [chloroplast] + 0.00354605 prot_G00579 [chloroplast] + 0.0105973 prot_G00800 [chloroplast] + 0.00334461 prot_G00816 [chloroplast] + 0.00747528 prot_G01199 [chloroplast] + 0.0162694 prot_G01576 [chloroplast] + 0.0106965 prot_G01588 [chloroplast] + 0.0266649 prot_G01698 [chloroplast] + 0.0033811 prot_G01740 [chloroplast] + 0.0144323 prot_P56761 [chloroplast] + 0.00342562 prot_P56779 [chloroplast] + 0.00150243 prot_P56781 [chloroplast] + 0.0025454 prot_P56782 [chloroplast] + 0.00239724 prot_P56790 [chloroplast] + 0.00163125 prot_P60129 [chloroplast] + 0.00139477 prot_P61839 [chloroplast] + 0.00161446 prot_P62095 [chloroplast] + 0.00152104 prot_P62100 [chloroplast] + 0.00138054 prot_P62109 [chloroplast] + 0.00172321 prot_P62113 [chloroplast] -> O2, oxygen [chloroplast] + 4 H+, proton [thylakoidLumen] + 2 Plastoquinol-9 [chloroplast]
   Genes: ATTanz_1_CG10360 and ATTanz_1_CG10540 and ATTanz_1_CG10730 and ATTanz_1_CG11160 and ATTanz_1_1G15490 and ATTanz_1_1G42390 and ATTanz_1_1G59910 and ATTanz_1_1G70640 and ATTanz_1_2G14190 and ATTanz_1_2G29960 and ATTanz_1_3G30260 and ATTanz_1_3G46540 and ATTanz_1_4G14150 and AtCg00070 and AtCg00080 and AtCg00220 and AtCg00270 and AtCg00300 and AtCg00550 and AtCg00560 and AtCg00570 and AtCg00580 and AtCg00690 and AtCg00700
   KEGG R09503; MetaNetX MNXR112923

5131. photosystem II, EC 1.10.3.9
   2 H2O, water [chloroplast] + 4 H+, proton [chloroplast] + 4 Photon [chloroplast] + 2 Plastoquinone-9 [chloroplast] + 0.00847227 prot_G00024 [chloroplast] + 0.00585607 prot_G00137 [chloroplast] + 0.00852701 prot_G00232 [chloroplast] + 0.0043989 prot_G00284 [chloroplast] + 0.00411388 prot_G00503 [chloroplast] + 0.00354605 prot_G00579 [chloroplast] + 0.0105973 prot_G00800 [chloroplast] + 0.00334461 prot_G00816 [chloroplast] + 0.00747528 prot_G01199 [chloroplast] + 0.0162694 prot_G01576 [chloroplast] + 0.0118793 prot_G01589 [chloroplast] + 0.0266649 prot_G01619 [chloroplast] + 0.0033811 prot_G01664 [chloroplast] + 0.0144323 prot_P56761 [chloroplast] + 0.00342562 prot_P56779 [chloroplast] + 0.00150243 prot_P56781 [chloroplast] + 0.0025454 prot_P56782 [chloroplast] + 0.00239724 prot_P56790 [chloroplast] + 0.00163125 prot_P60129 [chloroplast] + 0.00139477 prot_P61839 [chloroplast] + 0.00161446 prot_P62095 [chloroplast] + 0.00152104 prot_P62100 [chloroplast] + 0.00138054 prot_P62109 [chloroplast] + 0.00172321 prot_P62113 [chloroplast] -> O2, oxygen [chloroplast] + 4 H+, proton [thylakoidLumen] + 2 Plastoquinol-9 [chloroplast]
   Genes: ATTanz_1_CG10300 and ATTanz_1_CG10500 and ATTanz_1_CG10730 and ATTanz_1_CG11260 and ATTanz_1_1G15490 and ATTanz_1_1G42390 and ATTanz_1_1G59910 and ATTanz_1_1G70640 and ATTanz_1_2G14190 and ATTanz_1_2G29960 and ATTanz_1_3G30260 and ATTanz_1_3G46540 and ATTanz_1_4G14150 and AtCg00070 and AtCg00080 and AtCg00220 and AtCg00270 and AtCg00300 and AtCg00550 and AtCg00560 and AtCg00570 and AtCg00580 and AtCg00690 and AtCg00700
   KEGG R09503; MetaNetX MNXR112923

5132. photosystem II, EC 1.10.3.9
   2 H2O, water [chloroplast] + 4 H+, proton [chloroplast] + 4 Photon [chloroplast] + 2 Plastoquinone-9 [chloroplast] + 0.00847227 prot_G00024 [chloroplast] + 0.00585607 prot_G00137 [chloroplast] + 0.00852701 prot_G00232 [chloroplast] + 0.0043989 prot_G00284 [chloroplast] + 0.00411388 prot_G00503 [chloroplast] + 0.00354605 prot_G00579 [chloroplast] + 0.0105973 prot_G00800 [chloroplast] + 0.00334461 prot_G00816 [chloroplast] + 0.00747528 prot_G01199 [chloroplast] + 0.0033811 prot_G01568 [chloroplast] + 0.0118793 prot_G01575 [chloroplast] + 0.0266649 prot_G01696 [chloroplast] + 0.0170967 prot_G01717 [chloroplast] + 0.0144323 prot_P56761 [chloroplast] + 0.00342562 prot_P56779 [chloroplast] + 0.00150243 prot_P56781 [chloroplast] + 0.0025454 prot_P56782 [chloroplast] + 0.00239724 prot_P56790 [chloroplast] + 0.00163125 prot_P60129 [chloroplast] + 0.00139477 prot_P61839 [chloroplast] + 0.00161446 prot_P62095 [chloroplast] + 0.00152104 prot_P62100 [chloroplast] + 0.00138054 prot_P62109 [chloroplast] + 0.00172321 prot_P62113 [chloroplast] -> O2, oxygen [chloroplast] + 4 H+, proton [thylakoidLumen] + 2 Plastoquinol-9 [chloroplast]
   Genes: ATTanz_1_CG10110 and ATTanz_1_CG10590 and ATTanz_1_CG10940 and ATTanz_1_CG11150 and ATTanz_1_1G15490 and ATTanz_1_1G42390 and ATTanz_1_1G59910 and ATTanz_1_1G70640 and ATTanz_1_2G14190 and ATTanz_1_2G29960 and ATTanz_1_3G30260 and ATTanz_1_3G46540 and ATTanz_1_4G14150 and AtCg00070 and AtCg00080 and AtCg00220 and AtCg00270 and AtCg00300 and AtCg00550 and AtCg00560 and AtCg00570 and AtCg00580 and AtCg00690 and AtCg00700
   KEGG R09503; MetaNetX MNXR112923

5133. photosystem II, EC 1.10.3.9
   2 H2O, water [chloroplast] + 4 H+, proton [chloroplast] + 4 Photon [chloroplast] + 2 Plastoquinone-9 [chloroplast] + 0.00847227 prot_G00024 [chloroplast] + 0.00585607 prot_G00137 [chloroplast] + 0.00852701 prot_G00232 [chloroplast] + 0.0043989 prot_G00284 [chloroplast] + 0.00411388 prot_G00503 [chloroplast] + 0.00354605 prot_G00579 [chloroplast] + 0.0105973 prot_G00800 [chloroplast] + 0.00334461 prot_G00816 [chloroplast] + 0.00747528 prot_G01199 [chloroplast] + 0.0118793 prot_G01575 [chloroplast] + 0.0170967 prot_G01639 [chloroplast] + 0.0266649 prot_G01696 [chloroplast] + 0.0033811 prot_G01740 [chloroplast] + 0.0144323 prot_P56761 [chloroplast] + 0.00342562 prot_P56779 [chloroplast] + 0.00150243 prot_P56781 [chloroplast] + 0.0025454 prot_P56782 [chloroplast] + 0.00239724 prot_P56790 [chloroplast] + 0.00163125 prot_P60129 [chloroplast] + 0.00139477 prot_P61839 [chloroplast] + 0.00161446 prot_P62095 [chloroplast] + 0.00152104 prot_P62100 [chloroplast] + 0.00138054 prot_P62109 [chloroplast] + 0.00172321 prot_P62113 [chloroplast] -> O2, oxygen [chloroplast] + 4 H+, proton [thylakoidLumen] + 2 Plastoquinol-9 [chloroplast]
   Genes: ATTanz_1_CG10110 and ATTanz_1_CG10590 and ATTanz_1_CG10930 and ATTanz_1_CG11160 and ATTanz_1_1G15490 and ATTanz_1_1G42390 and ATTanz_1_1G59910 and ATTanz_1_1G70640 and ATTanz_1_2G14190 and ATTanz_1_2G29960 and ATTanz_1_3G30260 and ATTanz_1_3G46540 and ATTanz_1_4G14150 and AtCg00070 and AtCg00080 and AtCg00220 and AtCg00270 and AtCg00300 and AtCg00550 and AtCg00560 and AtCg00570 and AtCg00580 and AtCg00690 and AtCg00700
   KEGG R09503; MetaNetX MNXR112923

5134. photosystem II, EC 1.10.3.9
   2 H2O, water [chloroplast] + 4 H+, proton [chloroplast] + 4 Photon [chloroplast] + 2 Plastoquinone-9 [chloroplast] + 0.00847227 prot_G00024 [chloroplast] + 0.00585607 prot_G00137 [chloroplast] + 0.00852701 prot_G00232 [chloroplast] + 0.0043989 prot_G00284 [chloroplast] + 0.00411388 prot_G00503 [chloroplast] + 0.00354605 prot_G00579 [chloroplast] + 0.0105973 prot_G00800 [chloroplast] + 0.00334461 prot_G00816 [chloroplast] + 0.00747528 prot_G01199 [chloroplast] + 0.0118793 prot_G01575 [chloroplast] + 0.0162694 prot_G01576 [chloroplast] + 0.0266649 prot_G01696 [chloroplast] + 0.0033811 prot_G01765 [chloroplast] + 0.0144323 prot_P56761 [chloroplast] + 0.00342562 prot_P56779 [chloroplast] + 0.00150243 prot_P56781 [chloroplast] + 0.0025454 prot_P56782 [chloroplast] + 0.00239724 prot_P56790 [chloroplast] + 0.00163125 prot_P60129 [chloroplast] + 0.00139477 prot_P61839 [chloroplast] + 0.00161446 prot_P62095 [chloroplast] + 0.00152104 prot_P62100 [chloroplast] + 0.00138054 prot_P62109 [chloroplast] + 0.00172321 prot_P62113 [chloroplast] -> O2, oxygen [chloroplast] + 4 H+, proton [thylakoidLumen] + 2 Plastoquinol-9 [chloroplast]
   Genes: ATTanz_1_CG10110 and ATTanz_1_CG10590 and ATTanz_1_CG10730 and ATTanz_1_CG11360 and ATTanz_1_1G15490 and ATTanz_1_1G42390 and ATTanz_1_1G59910 and ATTanz_1_1G70640 and ATTanz_1_2G14190 and ATTanz_1_2G29960 and ATTanz_1_3G30260 and ATTanz_1_3G46540 and ATTanz_1_4G14150 and AtCg00070 and AtCg00080 and AtCg00220 and AtCg00270 and AtCg00300 and AtCg00550 and AtCg00560 and AtCg00570 and AtCg00580 and AtCg00690 and AtCg00700
   KEGG R09503; MetaNetX MNXR112923

5135. photosystem II, EC 1.10.3.9
   2 H2O, water [chloroplast] + 4 H+, proton [chloroplast] + 4 Photon [chloroplast] + 2 Plastoquinone-9 [chloroplast] + 0.00847227 prot_G00024 [chloroplast] + 0.00585607 prot_G00137 [chloroplast] + 0.00852701 prot_G00232 [chloroplast] + 0.0043989 prot_G00284 [chloroplast] + 0.00411388 prot_G00503 [chloroplast] + 0.00354605 prot_G00579 [chloroplast] + 0.00334461 prot_G00816 [chloroplast] + 0.00721216 prot_G01079 [chloroplast] + 0.0106338 prot_G01365 [chloroplast] + 0.0118793 prot_G01589 [chloroplast] + 0.0033811 prot_G01636 [chloroplast] + 0.0266649 prot_G01698 [chloroplast] + 0.0170967 prot_G01731 [chloroplast] + 0.0144323 prot_P56761 [chloroplast] + 0.00342562 prot_P56779 [chloroplast] + 0.00150243 prot_P56781 [chloroplast] + 0.0025454 prot_P56782 [chloroplast] + 0.00239724 prot_P56790 [chloroplast] + 0.00163125 prot_P60129 [chloroplast] + 0.00139477 prot_P61839 [chloroplast] + 0.00161446 prot_P62095 [chloroplast] + 0.00152104 prot_P62100 [chloroplast] + 0.00138054 prot_P62109 [chloroplast] + 0.00172321 prot_P62113 [chloroplast] -> O2, oxygen [chloroplast] + 4 H+, proton [thylakoidLumen] + 2 Plastoquinol-9 [chloroplast]
   Genes: ATTanz_1_CG10300 and ATTanz_1_CG10540 and ATTanz_1_CG11040 and ATTanz_1_CG11450 and ATTanz_1_1G15490 and ATTanz_1_1G42390 and ATTanz_1_1G59910 and ATTanz_1_1G70640 and ATTanz_1_2G14190 and ATTanz_1_2G29960 and ATTanz_1_3G30260 and ATTanz_1_4G28350 and ATTanz_1_5G66040 and AtCg00070 and AtCg00080 and AtCg00220 and AtCg00270 and AtCg00300 and AtCg00550 and AtCg00560 and AtCg00570 and AtCg00580 and AtCg00690 and AtCg00700
   KEGG R09503; MetaNetX MNXR112923

5136. photosystem II, EC 1.10.3.9
   2 H2O, water [chloroplast] + 4 H+, proton [chloroplast] + 4 Photon [chloroplast] + 2 Plastoquinone-9 [chloroplast] + 0.00847227 prot_G00024 [chloroplast] + 0.00585607 prot_G00137 [chloroplast] + 0.00852701 prot_G00232 [chloroplast] + 0.0043989 prot_G00284 [chloroplast] + 0.00411388 prot_G00503 [chloroplast] + 0.00354605 prot_G00579 [chloroplast] + 0.0105973 prot_G00800 [chloroplast] + 0.00334461 prot_G00816 [chloroplast] + 0.00747528 prot_G01199 [chloroplast] + 0.0162694 prot_G01576 [chloroplast] + 0.0106965 prot_G01588 [chloroplast] + 0.0033811 prot_G01664 [chloroplast] + 0.014829 prot_G01779 [chloroplast] + 0.0144323 prot_P56761 [chloroplast] + 0.00342562 prot_P56779 [chloroplast] + 0.00150243 prot_P56781 [chloroplast] + 0.0025454 prot_P56782 [chloroplast] + 0.00239724 prot_P56790 [chloroplast] + 0.00163125 prot_P60129 [chloroplast] + 0.00139477 prot_P61839 [chloroplast] + 0.00161446 prot_P62095 [chloroplast] + 0.00152104 prot_P62100 [chloroplast] + 0.00138054 prot_P62109 [chloroplast] + 0.00172321 prot_P62113 [chloroplast] -> O2, oxygen [chloroplast] + 4 H+, proton [thylakoidLumen] + 2 Plastoquinol-9 [chloroplast]
   Genes: ATTanz_1_CG10360 and ATTanz_1_CG10430 and ATTanz_1_CG10730 and ATTanz_1_CG11260 and ATTanz_1_1G15490 and ATTanz_1_1G42390 and ATTanz_1_1G59910 and ATTanz_1_1G70640 and ATTanz_1_2G14190 and ATTanz_1_2G29960 and ATTanz_1_3G30260 and ATTanz_1_3G46540 and ATTanz_1_4G14150 and AtCg00070 and AtCg00080 and AtCg00220 and AtCg00270 and AtCg00300 and AtCg00550 and AtCg00560 and AtCg00570 and AtCg00580 and AtCg00690 and AtCg00700
   KEGG R09503; MetaNetX MNXR112923

5137. photosystem II, EC 1.10.3.9
   2 H2O, water [chloroplast] + 4 H+, proton [chloroplast] + 4 Photon [chloroplast] + 2 Plastoquinone-9 [chloroplast] + 0.00847227 prot_G00024 [chloroplast] + 0.00585607 prot_G00137 [chloroplast] + 0.00852701 prot_G00232 [chloroplast] + 0.0043989 prot_G00284 [chloroplast] + 0.00411388 prot_G00503 [chloroplast] + 0.00354605 prot_G00579 [chloroplast] + 0.0105973 prot_G00800 [chloroplast] + 0.00334461 prot_G00816 [chloroplast] + 0.00747528 prot_G01199 [chloroplast] + 0.0162694 prot_G01576 [chloroplast] + 0.0118793 prot_G01589 [chloroplast] + 0.0266649 prot_G01696 [chloroplast] + 0.0033811 prot_G01740 [chloroplast] + 0.0144323 prot_P56761 [chloroplast] + 0.00342562 prot_P56779 [chloroplast] + 0.00150243 prot_P56781 [chloroplast] + 0.0025454 prot_P56782 [chloroplast] + 0.00239724 prot_P56790 [chloroplast] + 0.00163125 prot_P60129 [chloroplast] + 0.00139477 prot_P61839 [chloroplast] + 0.00161446 prot_P62095 [chloroplast] + 0.00152104 prot_P62100 [chloroplast] + 0.00138054 prot_P62109 [chloroplast] + 0.00172321 prot_P62113 [chloroplast] -> O2, oxygen [chloroplast] + 4 H+, proton [thylakoidLumen] + 2 Plastoquinol-9 [chloroplast]
   Genes: ATTanz_1_CG10300 and ATTanz_1_CG10590 and ATTanz_1_CG10730 and ATTanz_1_CG11160 and ATTanz_1_1G15490 and ATTanz_1_1G42390 and ATTanz_1_1G59910 and ATTanz_1_1G70640 and ATTanz_1_2G14190 and ATTanz_1_2G29960 and ATTanz_1_3G30260 and ATTanz_1_3G46540 and ATTanz_1_4G14150 and AtCg00070 and AtCg00080 and AtCg00220 and AtCg00270 and AtCg00300 and AtCg00550 and AtCg00560 and AtCg00570 and AtCg00580 and AtCg00690 and AtCg00700
   KEGG R09503; MetaNetX MNXR112923

5138. photosystem II, EC 1.10.3.9
   2 H2O, water [chloroplast] + 4 H+, proton [chloroplast] + 4 Photon [chloroplast] + 2 Plastoquinone-9 [chloroplast] + 0.00847227 prot_G00024 [chloroplast] + 0.00585607 prot_G00137 [chloroplast] + 0.00852701 prot_G00232 [chloroplast] + 0.0043989 prot_G00284 [chloroplast] + 0.00411388 prot_G00503 [chloroplast] + 0.00354605 prot_G00579 [chloroplast] + 0.0105973 prot_G00800 [chloroplast] + 0.00334461 prot_G00816 [chloroplast] + 0.00747528 prot_G01199 [chloroplast] + 0.0033811 prot_G01568 [chloroplast] + 0.0266649 prot_G01619 [chloroplast] + 0.0118793 prot_G01706 [chloroplast] + 0.0170967 prot_G01717 [chloroplast] + 0.0144323 prot_P56761 [chloroplast] + 0.00342562 prot_P56779 [chloroplast] + 0.00150243 prot_P56781 [chloroplast] + 0.0025454 prot_P56782 [chloroplast] + 0.00239724 prot_P56790 [chloroplast] + 0.00163125 prot_P60129 [chloroplast] + 0.00139477 prot_P61839 [chloroplast] + 0.00161446 prot_P62095 [chloroplast] + 0.00152104 prot_P62100 [chloroplast] + 0.00138054 prot_P62109 [chloroplast] + 0.00172321 prot_P62113 [chloroplast] -> O2, oxygen [chloroplast] + 4 H+, proton [thylakoidLumen] + 2 Plastoquinol-9 [chloroplast]
   Genes: ATTanz_1_CG10190 and ATTanz_1_CG10500 and ATTanz_1_CG10940 and ATTanz_1_CG11150 and ATTanz_1_1G15490 and ATTanz_1_1G42390 and ATTanz_1_1G59910 and ATTanz_1_1G70640 and ATTanz_1_2G14190 and ATTanz_1_2G29960 and ATTanz_1_3G30260 and ATTanz_1_3G46540 and ATTanz_1_4G14150 and AtCg00070 and AtCg00080 and AtCg00220 and AtCg00270 and AtCg00300 and AtCg00550 and AtCg00560 and AtCg00570 and AtCg00580 and AtCg00690 and AtCg00700
   KEGG R09503; MetaNetX MNXR112923

5139. photosystem II, EC 1.10.3.9
   2 H2O, water [chloroplast] + 4 H+, proton [chloroplast] + 4 Photon [chloroplast] + 2 Plastoquinone-9 [chloroplast] + 0.00847227 prot_G00024 [chloroplast] + 0.00585607 prot_G00137 [chloroplast] + 0.00852701 prot_G00232 [chloroplast] + 0.0043989 prot_G00284 [chloroplast] + 0.00411388 prot_G00503 [chloroplast] + 0.00354605 prot_G00579 [chloroplast] + 0.0105973 prot_G00800 [chloroplast] + 0.00334461 prot_G00816 [chloroplast] + 0.00747528 prot_G01199 [chloroplast] + 0.0266649 prot_G01619 [chloroplast] + 0.0170967 prot_G01639 [chloroplast] + 0.0118793 prot_G01706 [chloroplast] + 0.0033811 prot_G01740 [chloroplast] + 0.0144323 prot_P56761 [chloroplast] + 0.00342562 prot_P56779 [chloroplast] + 0.00150243 prot_P56781 [chloroplast] + 0.0025454 prot_P56782 [chloroplast] + 0.00239724 prot_P56790 [chloroplast] + 0.00163125 prot_P60129 [chloroplast] + 0.00139477 prot_P61839 [chloroplast] + 0.00161446 prot_P62095 [chloroplast] + 0.00152104 prot_P62100 [chloroplast] + 0.00138054 prot_P62109 [chloroplast] + 0.00172321 prot_P62113 [chloroplast] -> O2, oxygen [chloroplast] + 4 H+, proton [thylakoidLumen] + 2 Plastoquinol-9 [chloroplast]
   Genes: ATTanz_1_CG10190 and ATTanz_1_CG10500 and ATTanz_1_CG10930 and ATTanz_1_CG11160 and ATTanz_1_1G15490 and ATTanz_1_1G42390 and ATTanz_1_1G59910 and ATTanz_1_1G70640 and ATTanz_1_2G14190 and ATTanz_1_2G29960 and ATTanz_1_3G30260 and ATTanz_1_3G46540 and ATTanz_1_4G14150 and AtCg00070 and AtCg00080 and AtCg00220 and AtCg00270 and AtCg00300 and AtCg00550 and AtCg00560 and AtCg00570 and AtCg00580 and AtCg00690 and AtCg00700
   KEGG R09503; MetaNetX MNXR112923

5140. photosystem II, EC 1.10.3.9
   2 H2O, water [chloroplast] + 4 H+, proton [chloroplast] + 4 Photon [chloroplast] + 2 Plastoquinone-9 [chloroplast] + 0.00847227 prot_G00024 [chloroplast] + 0.00585607 prot_G00137 [chloroplast] + 0.00852701 prot_G00232 [chloroplast] + 0.0043989 prot_G00284 [chloroplast] + 0.00411388 prot_G00503 [chloroplast] + 0.00354605 prot_G00579 [chloroplast] + 0.0105973 prot_G00800 [chloroplast] + 0.00334461 prot_G00816 [chloroplast] + 0.00747528 prot_G01199 [chloroplast] + 0.0162694 prot_G01576 [chloroplast] + 0.0266649 prot_G01619 [chloroplast] + 0.0118793 prot_G01706 [chloroplast] + 0.0033811 prot_G01765 [chloroplast] + 0.0144323 prot_P56761 [chloroplast] + 0.00342562 prot_P56779 [chloroplast] + 0.00150243 prot_P56781 [chloroplast] + 0.0025454 prot_P56782 [chloroplast] + 0.00239724 prot_P56790 [chloroplast] + 0.00163125 prot_P60129 [chloroplast] + 0.00139477 prot_P61839 [chloroplast] + 0.00161446 prot_P62095 [chloroplast] + 0.00152104 prot_P62100 [chloroplast] + 0.00138054 prot_P62109 [chloroplast] + 0.00172321 prot_P62113 [chloroplast] -> O2, oxygen [chloroplast] + 4 H+, proton [thylakoidLumen] + 2 Plastoquinol-9 [chloroplast]
   Genes: ATTanz_1_CG10190 and ATTanz_1_CG10500 and ATTanz_1_CG10730 and ATTanz_1_CG11360 and ATTanz_1_1G15490 and ATTanz_1_1G42390 and ATTanz_1_1G59910 and ATTanz_1_1G70640 and ATTanz_1_2G14190 and ATTanz_1_2G29960 and ATTanz_1_3G30260 and ATTanz_1_3G46540 and ATTanz_1_4G14150 and AtCg00070 and AtCg00080 and AtCg00220 and AtCg00270 and AtCg00300 and AtCg00550 and AtCg00560 and AtCg00570 and AtCg00580 and AtCg00690 and AtCg00700
   KEGG R09503; MetaNetX MNXR112923

5141. photosystem II, EC 1.10.3.9
   2 H2O, water [chloroplast] + 4 H+, proton [chloroplast] + 4 Photon [chloroplast] + 2 Plastoquinone-9 [chloroplast] + 0.00847227 prot_G00024 [chloroplast] + 0.00585607 prot_G00137 [chloroplast] + 0.00852701 prot_G00232 [chloroplast] + 0.0043989 prot_G00284 [chloroplast] + 0.00411388 prot_G00503 [chloroplast] + 0.00354605 prot_G00579 [chloroplast] + 0.0105973 prot_G00800 [chloroplast] + 0.00334461 prot_G00816 [chloroplast] + 0.00747528 prot_G01199 [chloroplast] + 0.0170967 prot_G01717 [chloroplast] + 0.0118793 prot_G01726 [chloroplast] + 0.0033811 prot_G01740 [chloroplast] + 0.014829 prot_G01779 [chloroplast] + 0.0144323 prot_P56761 [chloroplast] + 0.00342562 prot_P56779 [chloroplast] + 0.00150243 prot_P56781 [chloroplast] + 0.0025454 prot_P56782 [chloroplast] + 0.00239724 prot_P56790 [chloroplast] + 0.00163125 prot_P60129 [chloroplast] + 0.00139477 prot_P61839 [chloroplast] + 0.00161446 prot_P62095 [chloroplast] + 0.00152104 prot_P62100 [chloroplast] + 0.00138054 prot_P62109 [chloroplast] + 0.00172321 prot_P62113 [chloroplast] -> O2, oxygen [chloroplast] + 4 H+, proton [thylakoidLumen] + 2 Plastoquinol-9 [chloroplast]
   Genes: ATTanz_1_CG10040 and ATTanz_1_CG10430 and ATTanz_1_CG11150 and ATTanz_1_CG11160 and ATTanz_1_1G15490 and ATTanz_1_1G42390 and ATTanz_1_1G59910 and ATTanz_1_1G70640 and ATTanz_1_2G14190 and ATTanz_1_2G29960 and ATTanz_1_3G30260 and ATTanz_1_3G46540 and ATTanz_1_4G14150 and AtCg00070 and AtCg00080 and AtCg00220 and AtCg00270 and AtCg00300 and AtCg00550 and AtCg00560 and AtCg00570 and AtCg00580 and AtCg00690 and AtCg00700
   KEGG R09503; MetaNetX MNXR112923

5142. photosystem II, EC 1.10.3.9
   2 H2O, water [chloroplast] + 4 H+, proton [chloroplast] + 4 Photon [chloroplast] + 2 Plastoquinone-9 [chloroplast] + 0.00847227 prot_G00024 [chloroplast] + 0.00585607 prot_G00137 [chloroplast] + 0.00852701 prot_G00232 [chloroplast] + 0.0043989 prot_G00284 [chloroplast] + 0.00411388 prot_G00503 [chloroplast] + 0.00354605 prot_G00579 [chloroplast] + 0.0105973 prot_G00800 [chloroplast] + 0.00334461 prot_G00816 [chloroplast] + 0.00747528 prot_G01199 [chloroplast] + 0.0033811 prot_G01568 [chloroplast] + 0.0106965 prot_G01588 [chloroplast] + 0.0170967 prot_G01639 [chloroplast] + 0.0266649 prot_G01698 [chloroplast] + 0.0144323 prot_P56761 [chloroplast] + 0.00342562 prot_P56779 [chloroplast] + 0.00150243 prot_P56781 [chloroplast] + 0.0025454 prot_P56782 [chloroplast] + 0.00239724 prot_P56790 [chloroplast] + 0.00163125 prot_P60129 [chloroplast] + 0.00139477 prot_P61839 [chloroplast] + 0.00161446 prot_P62095 [chloroplast] + 0.00152104 prot_P62100 [chloroplast] + 0.00138054 prot_P62109 [chloroplast] + 0.00172321 prot_P62113 [chloroplast] -> O2, oxygen [chloroplast] + 4 H+, proton [thylakoidLumen] + 2 Plastoquinol-9 [chloroplast]
   Genes: ATTanz_1_CG10360 and ATTanz_1_CG10540 and ATTanz_1_CG10930 and ATTanz_1_CG10940 and ATTanz_1_1G15490 and ATTanz_1_1G42390 and ATTanz_1_1G59910 and ATTanz_1_1G70640 and ATTanz_1_2G14190 and ATTanz_1_2G29960 and ATTanz_1_3G30260 and ATTanz_1_3G46540 and ATTanz_1_4G14150 and AtCg00070 and AtCg00080 and AtCg00220 and AtCg00270 and AtCg00300 and AtCg00550 and AtCg00560 and AtCg00570 and AtCg00580 and AtCg00690 and AtCg00700
   KEGG R09503; MetaNetX MNXR112923

5143. photosystem II, EC 1.10.3.9
   2 H2O, water [chloroplast] + 4 H+, proton [chloroplast] + 4 Photon [chloroplast] + 2 Plastoquinone-9 [chloroplast] + 0.00847227 prot_G00024 [chloroplast] + 0.00585607 prot_G00137 [chloroplast] + 0.00852701 prot_G00232 [chloroplast] + 0.0043989 prot_G00284 [chloroplast] + 0.00411388 prot_G00503 [chloroplast] + 0.00354605 prot_G00579 [chloroplast] + 0.0105973 prot_G00800 [chloroplast] + 0.00334461 prot_G00816 [chloroplast] + 0.00747528 prot_G01199 [chloroplast] + 0.0033811 prot_G01568 [chloroplast] + 0.0118793 prot_G01589 [chloroplast] + 0.0170967 prot_G01601 [chloroplast] + 0.0266649 prot_G01619 [chloroplast] + 0.0144323 prot_P56761 [chloroplast] + 0.00342562 prot_P56779 [chloroplast] + 0.00150243 prot_P56781 [chloroplast] + 0.0025454 prot_P56782 [chloroplast] + 0.00239724 prot_P56790 [chloroplast] + 0.00163125 prot_P60129 [chloroplast] + 0.00139477 prot_P61839 [chloroplast] + 0.00161446 prot_P62095 [chloroplast] + 0.00152104 prot_P62100 [chloroplast] + 0.00138054 prot_P62109 [chloroplast] + 0.00172321 prot_P62113 [chloroplast] -> O2, oxygen [chloroplast] + 4 H+, proton [thylakoidLumen] + 2 Plastoquinol-9 [chloroplast]
   Genes: ATTanz_1_CG10300 and ATTanz_1_CG10500 and ATTanz_1_CG10940 and ATTanz_1_CG11030 and ATTanz_1_1G15490 and ATTanz_1_1G42390 and ATTanz_1_1G59910 and ATTanz_1_1G70640 and ATTanz_1_2G14190 and ATTanz_1_2G29960 and ATTanz_1_3G30260 and ATTanz_1_3G46540 and ATTanz_1_4G14150 and AtCg00070 and AtCg00080 and AtCg00220 and AtCg00270 and AtCg00300 and AtCg00550 and AtCg00560 and AtCg00570 and AtCg00580 and AtCg00690 and AtCg00700
   KEGG R09503; MetaNetX MNXR112923

5144. photosystem II, EC 1.10.3.9
   2 H2O, water [chloroplast] + 4 H+, proton [chloroplast] + 4 Photon [chloroplast] + 2 Plastoquinone-9 [chloroplast] + 0.00847227 prot_G00024 [chloroplast] + 0.00585607 prot_G00137 [chloroplast] + 0.00852701 prot_G00232 [chloroplast] + 0.0043989 prot_G00284 [chloroplast] + 0.00411388 prot_G00503 [chloroplast] + 0.00354605 prot_G00579 [chloroplast] + 0.0105973 prot_G00800 [chloroplast] + 0.00334461 prot_G00816 [chloroplast] + 0.00747528 prot_G01199 [chloroplast] + 0.0118793 prot_G01589 [chloroplast] + 0.0266649 prot_G01619 [chloroplast] + 0.0033811 prot_G01636 [chloroplast] + 0.0170967 prot_G01639 [chloroplast] + 0.0144323 prot_P56761 [chloroplast] + 0.00342562 prot_P56779 [chloroplast] + 0.00150243 prot_P56781 [chloroplast] + 0.0025454 prot_P56782 [chloroplast] + 0.00239724 prot_P56790 [chloroplast] + 0.00163125 prot_P60129 [chloroplast] + 0.00139477 prot_P61839 [chloroplast] + 0.00161446 prot_P62095 [chloroplast] + 0.00152104 prot_P62100 [chloroplast] + 0.00138054 prot_P62109 [chloroplast] + 0.00172321 prot_P62113 [chloroplast] -> O2, oxygen [chloroplast] + 4 H+, proton [thylakoidLumen] + 2 Plastoquinol-9 [chloroplast]
   Genes: ATTanz_1_CG10300 and ATTanz_1_CG10500 and ATTanz_1_CG10930 and ATTanz_1_CG11040 and ATTanz_1_1G15490 and ATTanz_1_1G42390 and ATTanz_1_1G59910 and ATTanz_1_1G70640 and ATTanz_1_2G14190 and ATTanz_1_2G29960 and ATTanz_1_3G30260 and ATTanz_1_3G46540 and ATTanz_1_4G14150 and AtCg00070 and AtCg00080 and AtCg00220 and AtCg00270 and AtCg00300 and AtCg00550 and AtCg00560 and AtCg00570 and AtCg00580 and AtCg00690 and AtCg00700
   KEGG R09503; MetaNetX MNXR112923

5145. photosystem II, EC 1.10.3.9
   2 H2O, water [chloroplast] + 4 H+, proton [chloroplast] + 4 Photon [chloroplast] + 2 Plastoquinone-9 [chloroplast] + 0.00847227 prot_G00024 [chloroplast] + 0.00585607 prot_G00137 [chloroplast] + 0.00852701 prot_G00232 [chloroplast] + 0.0043989 prot_G00284 [chloroplast] + 0.00411388 prot_G00503 [chloroplast] + 0.00354605 prot_G00579 [chloroplast] + 0.0105973 prot_G00800 [chloroplast] + 0.00334461 prot_G00816 [chloroplast] + 0.00747528 prot_G01199 [chloroplast] + 0.0162694 prot_G01576 [chloroplast] + 0.0033811 prot_G01664 [chloroplast] + 0.0266649 prot_G01696 [chloroplast] + 0.0118793 prot_G01706 [chloroplast] + 0.0144323 prot_P56761 [chloroplast] + 0.00342562 prot_P56779 [chloroplast] + 0.00150243 prot_P56781 [chloroplast] + 0.0025454 prot_P56782 [chloroplast] + 0.00239724 prot_P56790 [chloroplast] + 0.00163125 prot_P60129 [chloroplast] + 0.00139477 prot_P61839 [chloroplast] + 0.00161446 prot_P62095 [chloroplast] + 0.00152104 prot_P62100 [chloroplast] + 0.00138054 prot_P62109 [chloroplast] + 0.00172321 prot_P62113 [chloroplast] -> O2, oxygen [chloroplast] + 4 H+, proton [thylakoidLumen] + 2 Plastoquinol-9 [chloroplast]
   Genes: ATTanz_1_CG10190 and ATTanz_1_CG10590 and ATTanz_1_CG10730 and ATTanz_1_CG11260 and ATTanz_1_1G15490 and ATTanz_1_1G42390 and ATTanz_1_1G59910 and ATTanz_1_1G70640 and ATTanz_1_2G14190 and ATTanz_1_2G29960 and ATTanz_1_3G30260 and ATTanz_1_3G46540 and ATTanz_1_4G14150 and AtCg00070 and AtCg00080 and AtCg00220 and AtCg00270 and AtCg00300 and AtCg00550 and AtCg00560 and AtCg00570 and AtCg00580 and AtCg00690 and AtCg00700
   KEGG R09503; MetaNetX MNXR112923

5146. photosystem II, EC 1.10.3.9
   2 H2O, water [chloroplast] + 4 H+, proton [chloroplast] + 4 Photon [chloroplast] + 2 Plastoquinone-9 [chloroplast] + 0.00847227 prot_G00024 [chloroplast] + 0.00585607 prot_G00137 [chloroplast] + 0.00852701 prot_G00232 [chloroplast] + 0.0043989 prot_G00284 [chloroplast] + 0.00411388 prot_G00503 [chloroplast] + 0.00354605 prot_G00579 [chloroplast] + 0.00334461 prot_G00816 [chloroplast] + 0.00721216 prot_G01079 [chloroplast] + 0.0106338 prot_G01365 [chloroplast] + 0.0118793 prot_G01589 [chloroplast] + 0.0170967 prot_G01601 [chloroplast] + 0.0266649 prot_G01698 [chloroplast] + 0.0033811 prot_G01722 [chloroplast] + 0.0144323 prot_P56761 [chloroplast] + 0.00342562 prot_P56779 [chloroplast] + 0.00150243 prot_P56781 [chloroplast] + 0.0025454 prot_P56782 [chloroplast] + 0.00239724 prot_P56790 [chloroplast] + 0.00163125 prot_P60129 [chloroplast] + 0.00139477 prot_P61839 [chloroplast] + 0.00161446 prot_P62095 [chloroplast] + 0.00152104 prot_P62100 [chloroplast] + 0.00138054 prot_P62109 [chloroplast] + 0.00172321 prot_P62113 [chloroplast] -> O2, oxygen [chloroplast] + 4 H+, proton [thylakoidLumen] + 2 Plastoquinol-9 [chloroplast]
   Genes: ATTanz_1_CG10300 and ATTanz_1_CG10540 and ATTanz_1_CG11030 and ATTanz_1_CG11460 and ATTanz_1_1G15490 and ATTanz_1_1G42390 and ATTanz_1_1G59910 and ATTanz_1_1G70640 and ATTanz_1_2G14190 and ATTanz_1_2G29960 and ATTanz_1_3G30260 and ATTanz_1_4G28350 and ATTanz_1_5G66040 and AtCg00070 and AtCg00080 and AtCg00220 and AtCg00270 and AtCg00300 and AtCg00550 and AtCg00560 and AtCg00570 and AtCg00580 and AtCg00690 and AtCg00700
   KEGG R09503; MetaNetX MNXR112923

Subsystem: Lightreactions